536231.5.PATRIC.KEGGprot.bhi (csbl/cdifficile_diet_interactions): Propanoate metabolism
Organism: an organism or community that the file does not name
6 reactions and 10 genes.
The model file names no subsystems; reactions are grouped by the subsystem or pathway that their identifiers have in BiGG, VMH, KEGG or MetaCyc, so a group may be only a fragment of its pathway.
The model names genes by KEGG entries, such as rix:RO1_22690. These are probably homologs, not this organism's own genes.

1. ATP:propanoate phosphotransferase, EC 2.7.2.1, 2.7.2.15
   Propionate + ATP ⇌ Propionyl phosphate + ADP  (cytosol)
   Genes: rix:RO1_22690

2. PTAALT-RXN, EC 2.3.1.-, 2.3.1.222, 2.3.1.8
   Propionyl-CoA + Phosphate ⇌ CoA + Propionyl phosphate  (cytosol)
   Genes: rim:ROI_40930

3. 2-Hydroxybutyrate:NAD+ oxidoreductase, EC 1.1.1.27
   2-Hydroxybutyrate + NAD ⇌ NADH + H+ + 2-Oxobutyrate  (cytosol)
   Genes: rim:ROI_01790 or rix:RO1_12300

4. 2-oxobutanoate:ferredoxin 2-oxidoreductase (CoA-propanoylating), EC 1.2.7.1, 1.2.7.2
   CoA + 2-Oxobutyrate + 2 Oxidizedferredoxin ⇌ CO2 + H+ + Propionyl-CoA + 2 Reducedferredoxin  (cytosol)
   Genes: rix:RO1_00510 or rim:ROI_40270

5. Glycerone-Phosphate Phosphate-Lyase (Methylglyoxal-Forming), EC 4.2.3.3
   Glycerone-phosphate → 2-Oxopropanal + Phosphate  (cytosol)
   Genes: rix:RO1_28160 or rim:ROI_26280 or rix:RO1_14520

6. Propane-1,2-diol:NAD+ oxidoreductase, EC 1.1.1.77
   1,2-Propanediol + NAD ⇌ NADH + H+ + L-Lactaldehyde  (cytosol)
   Genes: rim:ROI_38980

Genes: rix:RO1_22690, rim:ROI_01790, rix:RO1_12300, rim:ROI_40930, rix:RO1_00510, rim:ROI_40270, rix:RO1_28160, rim:ROI_26280, rix:RO1_14520, rim:ROI_38980